AGORA2 Salmonella enterica subsp enterica serovar Typhimurium str STm12: Glycolysis/gluconeogenesis
Organism: Salmonella enterica subsp enterica serovar Typhimurium str STm12
37 reactions and 62 genes.

reaction | equation | compartment | EC | gene rule | PMID
6-phospho-beta-glucosidase | H2O + Salicin 6-phosphate => 2-(Hydroxymethyl)phenol + D-Glucose 6-phosphate | cytosol | 3.2.1.86 | B580_RS35290 or WP_001270489.1 or WP_000078785.1 or WP_001230141.1 | -
alpha-D-Glucose 6-phosphate ketol-isomerase | D-Glucose 6-phosphate <=> beta-D-glucose 6-phosphate | cytosol | 5.3.1.9 | B580_RS49650 or WP_000790037.1 | -
beta-D-Glucose 6-phosphate ketol-isomerase | beta-D-glucose 6-phosphate <=> D-Fructose 6-phosphate | cytosol | 5.3.1.9 | B580_RS49650 or WP_000790037.1 | -
Phosphofructokinase | ATP + D-Fructose 6-phosphate => ADP + D-Fructose 1,6-bisphosphate + H+ | cytosol | 2.7.1.11 | 1218152.3.1310_23.peg or 1218152.3.4196_22.peg | -
Fructose-Bisphosphate Aldolase | D-Fructose 1,6-bisphosphate <=> Dihydroxyacetone phosphate + Glyceraldehyde 3-phosphate | cytosol | 4.1.2.13 | 1218152.3.2264_4.peg or 1218152.3.3168_5.peg or 1218152.3.3923_5.peg | -
Triose-Phosphate Isomerase | Dihydroxyacetone phosphate <=> Glyceraldehyde 3-phosphate | cytosol | 5.3.1.1 | 1218152.3.4216_45.peg | -
Glyceraldehyde-3-Phosphate Dehydrogenase | Glyceraldehyde 3-phosphate + NAD+ + phosphate <=> 3-Phospho-D-glyceroyl phosphate + H+ + NADH | cytosol | 1.2.1.12, 1.2.1.59 | - | -
Acylphosphatase | 3-Phospho-D-glyceroyl phosphate + H2O => 3-Phospho-D-glycerate + H+ + phosphate | cytosol | 3.6.1.7 | B580_RS51095 | -
Phosphoglycerate Kinase | 3-Phospho-D-glycerate + ATP <=> 3-Phospho-D-glyceroyl phosphate + ADP | cytosol | 2.7.2.3 | 1218152.3.3169_30.peg | -
Diphosphoglyceromutase | 3-Phospho-D-glyceroyl phosphate <=> 2,3-bisphosphonato-D-glycerate(5-) + H+ | cytosol | 5.4.2.4 | B580_RS31355 or B580_RS31450 or WP_001103643.1 | -
Phosphoglycerate Mutase | D-Glycerate 2-phosphate <=> 3-Phospho-D-glycerate | cytosol | 5.4.2.1, 5.4.2.11, 5.4.2.12 | 1218152.3.3840_34.peg or 1218152.3.4745_33.peg or 1218152.3.814_33.peg | -
Fructose-Bisphosphatase | D-Fructose 1,6-bisphosphate + H2O => D-Fructose 6-phosphate + phosphate | cytosol | 3.1.3.11 | 1218152.3.4220_10.peg or 1218152.3.4559_8.peg | -
Glucose-6-Phosphate Isomerase | D-Glucose 6-phosphate <=> D-Fructose 6-phosphate | cytosol | 5.3.1.9 | 1218152.3.4355_27.peg | -
Phosphoglucomutase | D-Glucose 1-phosphate <=> D-Glucose 6-phosphate | cytosol | 5.4.2.2, 5.4.2.5, 5.4.2.8 | - | -
Salicin 6 phosphate glucohydrolase | H2O + Salicin 6-phosphate => 2-(Hydroxymethyl)phenol + beta-D-glucose 6-phosphate | cytosol | 3.2.1.86 | (B580_RS35290 or WP_000078785.1 or WP_001230141.1 or WP_001270489.1) or (B580_RS35290 or WP_001270489.1 or WP_001230141.1 or WP_000078785.1) | -
Arbutin 6-phosphate glucohydrolase | Arbutin 6-phosphate + H2O => D-Glucose 6-phosphate + Hydroquinone | cytosol | 3.2.1.86 | WP_001270489.1 or WP_001230141.1 or WP_000078785.1 or B580_RS35290 | -
Arbutin 6-phosphate glucohydrolase | Arbutin 6-phosphate + H2O => beta-D-glucose 6-phosphate + Hydroquinone | cytosol | 3.2.1.86 | (WP_001270489.1 or WP_001230141.1 or WP_000078785.1 or B580_RS35290) or (B580_RS35290 or WP_000078785.1 or WP_001230141.1 or WP_001270489.1) | -
alcohol dehydrogenase (ethanol) | Ethanol + NAD+ <=> Acetaldehyde + H+ + NADH | cytosol | 1.1.1.1, 1.1.1.71 | (WP_000152563.1 or B580_RS40920 or WP_000864924.1 or WP_001058724.1 or B580_RS40040 or B580_RS37225) or (B580_RS40040 or WP_001058724.1 or B580_RS37225 or B580_RS40920 or WP_000152563.1 or WP_000864924.1) | -
Aldehyde Dehydrogenase (Acetaldehyde, NAD) | Acetaldehyde + H2O + NAD+ => Acetate + 2 H+ + NADH | cytosol | 1.2.1.3, 1.2.1.5 | WP_000153505.1 or WP_001097680.1 or B580_RS34910 or WP_000183985.1 | -
Acetyl Coenzyme A Synthetase | Acetate + ATP + CoA => Acetyl-CoA + AMP + Diphosphate | cytosol | 6.2.1.1 | WP_000083882.1 or B580_RS38215 | -
pyruvate dehydrogenase (dihydrolipoamide) reversible | S-Acetyldihydrolipoamide + CoA <=> Acetyl-CoA + dihydrolipoamide | cytosol | 2.3.1.12 | B580_RS42000 | -
pyruvate dehydrogenase (dihydrolipoamide dehydrogenase) | dihydrolipoamide + NAD+ => H+ + lipoamide + NADH | cytosol | 1.8.1.4 | B580_RS32905 or WP_000972957.1 | -
Thiamin diphosphate carboxylase | Acetaldehyde + Thiamine diphosphate <=> Hydroxy ethyl Thiamin diphosphate | cytosol | - | B580_RS29180 or B580_RS29180 | -
aldehyde dehydrogenase D glyceraldehyde NAD | D-Glyceraldehyde + H2O + NAD+ => D-glycerate + 2 H+ + NADH | cytosol | - | WP_000153505.1 or B580_RS34910 or WP_000183985.1 or WP_001097680.1 | -
6-phospho-beta-glucosidase | 6-Phospho-beta-D-glucosyl-(1,4)-D-glucose + H2O => D-Glucose 6-phosphate + D-glucose | cytosol | 3.2.1.86 | (B580_RS35290 or WP_001230141.1 or WP_000078785.1 or WP_001270489.1) or (B580_RS35290 or WP_000078785.1 or WP_001230141.1 or WP_001270489.1) | -
aldose 1-epimerase (glucose), reversible | beta D-glucose <=> D-glucose | cytosol | 5.1.3.3 | (WP_001675468.1 or B580_RS46235) or B580_RS46220 | -
Hexokinase (D-Glucose:ATP) | ATP + D-glucose => ADP + D-Glucose 6-phosphate + H+ | cytosol | 2.7.1.1, 2.7.1.2 | B580_RS29190 or WP_000170380.1 | -
Enolase | D-Glycerate 2-phosphate <=> H2O + Phosphoenolpyruvate | cytosol | 4.2.1.11 | 1218152.3.3040_3.peg | -
Pyruvate Kinase | ADP + H+ + Phosphoenolpyruvate => ATP + Pyruvate | cytosol | 2.7.1.40 | 1218152.3.1360_36.peg or 1218152.3.1946_36.peg | -
L-Lactate Dehydrogenase | L-lactate + NAD+ <=> H+ + NADH + Pyruvate | cytosol | 1.1.1.27 | B580_RS44990 or B580_RS44990 | -
phosphoenolpyruvate synthase | ATP + H2O + Pyruvate => AMP + 2 H+ + Phosphoenolpyruvate + phosphate | cytosol | 2.7.9.2 | WP_000069340.1 or B580_RS51840 | -
fructose-1-phosphate kinase | ATP + D-Fructose 1-phosphate => ADP + D-Fructose 1,6-bisphosphate + H+ | cytosol | 2.7.1.56 | ((WP_001520582.1 or WP_000091249.1 or B580_RS30875) and unknown gene) or (WP_001049367.1 or B580_RS46230) | -
Glucose-1-phosphatase, irreversible | D-Glucose 1-phosphate + H2O => D-glucose + phosphate | cytosol | - | WP_000965695.1 or B580_RS50935 | -
glucose-1-phosphate adenylyltransferase | ATP + D-Glucose 1-phosphate + H+ => ADP alpha-D-glucoside(2-) + Diphosphate | cytosol | 2.7.7.27 | (WP_000253995.1 or B580_RS44240) and unknown gene | -
ATPD-glucose 6-phosphotransferase | ATP + beta D-glucose => ADP + beta-D-glucose 6-phosphate + H+ | cytosol | 2.7.1.1 | B580_RS29190 or WP_000170380.1 | -
3-Phospho-D-erythronate hydro-lyase | 3-Phospho-D-erythronate <=> H2O + Phosphoenol-4-deoxy-3-tetrulosonate | cytosol | - | B580_RS29685 or WP_001255561.1 | -
Phosphofructokinase | ATP + D-Tagatose 6-phosphate => ADP + H+ + D-Tagatose 1,6-biphosphate | cytosol | 2.7.1.11 | ((WP_001520582.1 or WP_000091249.1 or B580_RS30875) and unknown gene) or B580_RS47420 or (WP_001049367.1 or B580_RS46230) | -